Cardiolipin Biosynthesis CL(a-13:0/16:0/23:0/23:0) (SMP0684917)

Organism: Rattus norvegicus
Category: Metabolite Pathway / Metabolic
Propagated by homology from SMP0234742

Summary
Cardiolipin (CL) is an important component of the inner mitochondrial membrane where it constitutes about 20% of the total lipid composition. It is essential for the optimal function of numerous enzymes that are involved in mitochondrial energy metabolism (Wikipedia). Cardiolipin biosynthesis occurs mainly in the mitochondria, but there also exists an alternative synthesis route for CDP-diacylglycerol that takes place in the endoplasmic reticulum. This second route may supplement this pathway. All membrane-localized enzymes are coloured dark green in the image. First, dihydroxyacetone phosphate (or glycerone phosphate) from glycolysis is used by the cytosolic enzyme glycerol-3-phosphate dehydrogenase [NAD(+)] to synthesize sn-glycerol 3-phosphate. Second, the mitochondrial outer membrane enzyme glycerol-3-phosphate acyltransferase esterifies an acyl-group to the sn-1 position of sn-glycerol 3-phosphate to form 1-acyl-sn-glycerol 3-phosphate (lysophosphatidic acid or LPA). Third, the enzyme 1-acyl-sn-glycerol-3-phosphate acyltransferase converts LPA into phosphatidic acid (PA or 1,2-diacyl-sn-glycerol 3-phosphate) by esterifying an acyl-group to the sn-2 position of the glycerol backbone. PA is then transferred to the inner mitochondrial membrane to continue cardiolipin synthesis. Fourth, magnesium-dependent phosphatidate cytidylyltransferase catalyzes the conversion of PA into CDP-diacylglycerol. Fifth, CDP-diacylglycerol--glycerol-3-phosphate 3-phosphatidyltransferase synthesizes phosphatidylglycerophosphate (PGP). Sixth, phosphatidylglycerophosphatase and protein-tyrosine phosphatase dephosphorylates PGP to form phosphatidylglycerol (PG). Last, cardiolipin synthase catalyzes the synthesis of cardiolipin by transferring a phosphatidyl group from a second CDP-diacylglycerol to PG. It requires a divalent metal cation cofactor.

References
PMID 15057822, PMID 22673903, PMID 15489334, PMID 15632090